A KEGG organism pathway
Organism: Hydractinia symbiolongicarpus (Eukaryotes > Animals > other Eumetazoa > Cnidarians) (part 7 of 9)
Projected from a reference pathway through KEGG orthologs, so not all of it need apply to this organism.

Further reactions:
  2-Polyprenyl-6-methoxy-1,4-benzoquinone <=> 2-Polyprenyl-3-methyl-6-methoxy-1,4-benzoquinone. 2-Polyprenyl-6-methoxy-1,4-benzoquinone + S-Adenosyl-L-methionine <=> 2-Polyprenyl-3-methyl-6-methoxy-1,4-benzoquinone + S-Adenosyl-L-homocysteine (R08774). Catalysed by 2-methoxy-6-polyprenyl-1,4-benzoquinol methylase: 130623330.
  2-Polyprenyl-3-methyl-6-methoxy-1,4-benzoquinone <=> 2-Polyprenyl-3-methyl-5-hydroxy-6-methoxy-1,4-benzoquinone. 2-Polyprenyl-3-methyl-6-methoxy-1,4-benzoquinone + Reduced acceptor + Oxygen <=> 2-Polyprenyl-3-methyl-5-hydroxy-6-methoxy-1,4-benzoquinone + Acceptor + H2O (R08775, EC 1.14.13.-). Catalysed by 3-demethoxyubiquinol 3-hydroxylase: 130649460.
  L-Homocysteine <=> L-Methionine. S-Methyl-L-methionine + L-Homocysteine <=> 2 L-Methionine (R11063, EC 2.1.1.10). Catalysed by homocysteine S-methyltransferase: 130636365.
  UDP-glucose <=> D-Glucose 1-phosphate. UDP-glucose + H2O <=> UMP + D-Glucose 1-phosphate (R00287, EC 3.6.1.9). Catalysed by ectonucleotide pyrophosphatase/phosphodiesterase family member 1/3: 130630513.
  Sucrose <=> D-Glucose + D-Fructose. Sucrose + H2O <=> D-Fructose + D-Glucose (R00801, EC 3.2.1.20). Catalysed by alpha-glucosidase: 130649549; lysosomal alpha-glucosidase: 130612428.
  alpha,alpha-Trehalose <=> D-Glucose. alpha,alpha-Trehalose + H2O <=> 2 D-Glucose (R00010, EC 3.2.1.28). Catalysed by alpha,alpha-trehalase: 130654170.
  Cellulose <=> Cellodextrin. Cellulose + H2O <=> Cellulose + Cellodextrin (R11307, EC 3.2.1.4). Catalysed by endoglucanase: 130614103.
  Cellodextrin <=> Cellobiose (R11308, EC 3.2.1.4). Catalysed by endoglucanase: 130614103.
  D-Glucuronolactone <=> D-Glucarate. D-Glucuronolactone + NAD+ + 2 H2O <=> D-Glucarate + NADH + H+ (R02957, EC 1.2.1.3). Catalysed by aldehyde dehydrogenase (NAD+): 130623873, 130623874, 130628842, 130634513, 130654314; aldehyde dehydrogenase family 9 member A1: 130612661; aldehyde dehydrogenase family 7 member A1: 130630849.
  (GlcNAc)3 (Man)3 (Asn)1 <=> (GlcNAc)3 (LFuc)1 (Man)3 (Asn)1. GDP-L-fucose + G00014 <=> GDP + G10770 (R09319, EC 2.4.1.68). Catalysed by glycoprotein 6-alpha-L-fucosyltransferase: 130631564, 130641678, 130642253.
  (Gal)1 (GlcNAc)3 (LFuc)1 (Man)3 (Asn)1 <=> (Gal)1 (GlcNAc)2 (LFuc)1 (Man)3 (Asn)1. G13057 + H2O <=> N-Acetyl-D-glucosamine + G13058 (R09323, EC 3.2.1.52). Catalysed by hexosaminidase: 130612230, 130612534, 130612542, 130644183, 130645473, 130646178.
  (Gal)1 (GlcNAc)2 (LFuc)1 (Man)3 (Asn)1 <=> (Gal)1 (GlcNAc)2 (LFuc)2 (Man)3 (Asn)1. GDP-L-fucose + G13058 <=> GDP + G13059 (R09324, EC 2.4.1.-). Catalysed by alpha-1,3-fucosyltransferase: 130655067.
  (GlcNAc)3 (LFuc)1 (Man)3 (Asn)1 <=> (GlcNAc)3 (LFuc)2 (Man)3. GDP-L-fucose + G10770 <=> GDP + G05477 (R11318, EC 2.4.1.214). Catalysed by glycoprotein 3-alpha-L-fucosyltransferase: 130648466, 130653587, 130656526.
  (GlcNAc)4 (Man)3 (Xyl)1 (Asn)1 <=> (GlcNAc)4 (LFuc)1 (Man)3 (Xyl)1 (Asn)1. GDP-L-fucose + G00179 <=> GDP + G13056 (R09318, EC 2.4.1.214). Catalysed by glycoprotein 3-alpha-L-fucosyltransferase: 130648466, 130653587, 130656526.
  Indole-3-acetaldehyde <=> Indole-3-acetate. Indole-3-acetaldehyde + NAD+ + H2O <=> Indole-3-acetate + NADH + H+ (R02678, EC 1.2.1.3). Catalysed by aldehyde dehydrogenase (NAD+): 130623873, 130623874, 130628842, 130634513, 130654314; aldehyde dehydrogenase family 9 member A1: 130612661; aldehyde dehydrogenase family 7 member A1: 130630849.
  (Indol-3-yl)acetamide <=> Indole-3-acetate. (Indol-3-yl)acetamide + H2O <=> Indole-3-acetate + Ammonia (R03096, EC 3.5.1.4). Catalysed by amidase: 130628752, 130641078, 130641079.
  L-Formylkynurenine <=> Formylanthranilate. L-Formylkynurenine + H2O <=> Formylanthranilate + L-Alanine (R03936, EC 3.7.1.3). Catalysed by kynureninase: 130647481.
  Formylanthranilate <=> Anthranilate. Formylanthranilate + H2O <=> Formate + Anthranilate (R00988, EC 3.5.1.9). Catalysed by arylformamidase: 130622112.
  Anthranilate <=> L-Kynurenine. L-Kynurenine + H2O <=> Anthranilate + L-Alanine (R00987, EC 3.7.1.3). Catalysed by kynureninase: 130647481.
  L-Kynurenine <=> 4-(2-Aminophenyl)-2,4-dioxobutanoate. L-Kynurenine + 2-Oxoglutarate <=> 4-(2-Aminophenyl)-2,4-dioxobutanoate + L-Glutamate (R01956, EC 2.6.1.7). Catalysed by kynurenine---oxoglutarate transaminase / cysteine-S-conjugate beta-lyase / glutamine---phenylpyruvate transaminase: 130612522.
  3-Hydroxyanthranilate <=> Cinnavalininate. 2 3-Hydroxyanthranilate + 4 Oxygen <=> Cinnavalininate + 2 Superoxide + 2 Hydrogen peroxide + 2 H+ (R02670, EC 1.11.1.6). Catalysed by catalase: 130645595.
  Nicotinate D-ribonucleotide <=> Nicotinate. Nicotinate D-ribonucleotide + Diphosphate + ADP + Orthophosphate <=> Nicotinate + 5-Phospho-alpha-D-ribose 1-diphosphate + ATP + H2O + H+ (R01724, EC 6.3.4.21). Catalysed by nicotinate phosphoribosyltransferase: 130647640.
  Nicotinamide <=> 1-Methylnicotinamide. S-Adenosyl-L-methionine + Nicotinamide + H+ <=> S-Adenosyl-L-homocysteine + 1-Methylnicotinamide (R01269, EC 2.1.1.1). Catalysed by nicotinamide N-methyltransferase: 130636582.
  Nicotinate D-ribonucleotide <=> Deamino-NAD+. Deamino-NAD+ + H2O <=> AMP + Nicotinate D-ribonucleotide (R03004, EC 3.6.1.22, 3.6.1.9). Catalysed by ectonucleotide pyrophosphatase/phosphodiesterase family member 1/3: 130630513; NAD+ diphosphatase: 130654235.
  Nicotinate D-ribonucleotide <=> Nicotinate D-ribonucleoside. Nicotinate D-ribonucleotide + H2O <=> Nicotinate D-ribonucleoside + Orthophosphate (R03346, EC 3.1.3.5). Catalysed by 5'-nucleotidase: 130614861, 130644654; 5'-nucleotidase: 130614451, 130640809, 130641184.
  Nicotinate D-ribonucleoside <=> Nicotinate. Nicotinate D-ribonucleoside + Orthophosphate <=> Nicotinate + alpha-D-Ribose 1-phosphate + H+ (R02295, EC 2.4.2.1). Catalysed by purine-nucleoside phosphorylase: 130613897.
  NAD+ <=> Nicotinamide. NAD+ + H2O <=> Nicotinamide + ADP-ribose (R00102, EC 3.2.2.6). Catalysed by ADP-ribosyl cyclase 1: 130654748, 130654749, 130655425, 130655865; ADP-ribosyl cyclase 2: 130621832.
  NAD+ <=> NADP+. ATP + NAD+ <=> ADP + NADP+ (R00104, EC 2.7.1.23). Catalysed by NAD+ kinase: 130641887.
  NAD+ <=> Nicotinamide. NAD+ + Histone N6-acetyl-L-lysine + H2O <=> Nicotinamide + Histone-L-lysine + O-Acetyl-ADP-ribose + H+ (R10633, EC 2.3.1.286). Catalysed by NAD-dependent protein deacetylase sirtuin 1: 130655857; NAD-dependent protein deacetylase sirtuin 2: 130656337; NAD-dependent protein deacetylase/lipoamidase sirtuin 4: 130623311; NAD-dependent protein deacetylase sirtuin 6: 130613520, 130640063, 130642907.
  NAD+ <=> Nicotinamide. NAD+ + Protein N6-acetyl-L-lysine + H2O <=> Nicotinamide + Protein lysine + O-Acetyl-ADP-ribose + H+ (R10634, EC 2.3.1.286). Catalysed by NAD-dependent protein deacetylase sirtuin 1: 130655857; NAD-dependent protein deacetylase sirtuin 2: 130656337; NAD-dependent protein deacetylase/lipoamidase sirtuin 4: 130623311; NAD-dependent protein deacetylase sirtuin 6: 130613520, 130640063, 130642907.
  NAD+ <=> NADP+. NADPH + NAD+ + H+ <=> NADP+ + NADH + H+ (R13176, EC 7.1.1.1). Catalysed by proton-translocating NAD(P)+ transhydrogenase: 130654590.
  dGDP <=> dGTP. dGTP + Pyruvate <=> dGDP + Phosphoenolpyruvate (R01858, EC 2.7.1.40). Catalysed by pyruvate kinase: 130656660.
  dGDP <=> dGMP. ATP + dGMP <=> ADP + dGDP (R02090, EC 2.7.4.8). Catalysed by guanylate kinase: 130641810.
  dCDP <=> dCMP. ATP + dCMP <=> ADP + dCDP (R01665, EC 2.7.4.14). Catalysed by UMP-CMP kinase: 130629726; UMP-CMP kinase 2, mitochondrial: 130656178, 130656179.
  dCDP <=> dCMP. dCDP + H2O <=> dCMP + Orthophosphate (R01667, EC 3.6.1.12). Catalysed by dCTP diphosphatase: 130623021.
  Links Enzyme N6-(lipoyl)lysine + 4-Methyl-2-oxopentanoate and [Dihydrolipoyllysine-residue (2-methylpropanoyl)transferase] S-(3-methylbutanoyl)dihydrolipoyllysine. 4-Methyl-2-oxopentanoate + Enzyme N6-(lipoyl)lysine <=> [Dihydrolipoyllysine-residue (2-methylpropanoyl)transferase] S-(3-methylbutanoyl)dihydrolipoyllysine + CO2 (R01702, EC 1.2.4.4). Catalysed by 2-oxoisovalerate dehydrogenase E1 component subunit alpha: 130656401; 2-oxoisovalerate dehydrogenase E1 component subunit beta: 130645259, 130645269.
  L-Arginine <=> N(omega)-Hydroxyarginine. L-Arginine + Oxygen + NADPH + H+ <=> N(omega)-Hydroxyarginine + NADP+ + H2O (R00558, EC 1.14.13.39). Catalysed by nitric-oxide synthase, brain: 130613373, 130628780, 130629288; nitric-oxide synthase, inducible: 130628992.
  N(omega)-Hydroxyarginine <=> Nitric oxide. NADPH + 2 N(omega)-Hydroxyarginine + 2 Oxygen + H+ <=> NADP+ + 2 Nitric oxide + 2 L-Citrulline + 2 H2O (R00111, EC 1.14.13.39). Catalysed by nitric-oxide synthase, brain: 130613373, 130628780, 130629288; nitric-oxide synthase, inducible: 130628992.
  4-Guanidinobutanamide <=> 4-Guanidinobutanoate. 4-Guanidinobutanamide + H2O <=> 4-Guanidinobutanoate + Ammonia (R03180, EC 3.5.1.4). Catalysed by amidase: 130628752, 130641078, 130641079.
  4-Guanidinobutanoate <=> 4-Aminobutanoate. L-Arginine + 4-Aminobutanoate <=> L-Ornithine + 4-Guanidinobutanoate (R01989, EC 2.1.4.1). Catalysed by glycine amidinotransferase: 130613429, 130613430, 130613431, 130614120, 130614172, 130621503, 130644672, 130647690, 130654754.
  4-Aminobutanoate <=> Homocarnosine. Homocarnosine + H2O <=> 4-Aminobutanoate + L-Histidine (R01992, EC 3.4.13.18). Catalysed by cytosolic nonspecific dipeptidase: 130612663.
  4-Guanidinobutanoate <=> 4-Aminobutanoate. 4-Guanidinobutanoate + H2O <=> 4-Aminobutanoate + Urea (R01990, EC 3.5.3.7). Catalysed by taurocyamine/4-guanidinobutanoate/3-guanidinopropanoate hydrolase: 130654086.
  L-Arginine <=> Octopine. Octopine + NAD+ + H2O <=> L-Arginine + Pyruvate + NADH + H+ (R00562, EC 1.5.1.11). Catalysed by D-octopine dehydrogenase: 130612781.
  L-Citrulline <=> L-Arginine. 2 L-Arginine + 4 Oxygen + 3 NADPH + 3 H+ <=> 2 Nitric oxide + 2 L-Citrulline + 3 NADP+ + 4 H2O (R00557, EC 1.14.13.39). Catalysed by nitric-oxide synthase, brain: 130613373, 130628780, 130629288; nitric-oxide synthase, inducible: 130628992.
  Pyridoxal phosphate <=> Pyridoxamine phosphate. Pyridoxamine phosphate + H2O + Oxygen <=> Pyridoxal phosphate + Ammonia + Hydrogen peroxide (R00277, EC 1.4.3.5). Catalysed by pyridoxamine 5'-phosphate oxidase: 130622127.
  Pyridoxamine phosphate <=> Pyridoxamine. ATP + Pyridoxamine <=> ADP + Pyridoxamine phosphate (R02493, EC 2.7.1.35). Catalysed by pyridoxine kinase: 130645123.
  D-Gluconic acid <=> 6-Phospho-D-gluconate. ATP + D-Gluconic acid <=> ADP + 6-Phospho-D-gluconate (R01737, EC 2.7.1.12). Catalysed by gluconokinase: 130639089, 130642230.
  Tryptamine <=> Indole-3-acetaldehyde. Tryptamine + H2O + Oxygen <=> Indole-3-acetaldehyde + Ammonia + Hydrogen peroxide (R02173, EC 1.4.3.22, 1.4.3.4). Catalysed by monoamine oxidase: 130644454; diamine oxidase: 130623856, 130628787, 130628788, 130628980.
  Pregnenolone <=> 3beta-Hydroxypregn-5-en-20-one sulfate. Pregnenolone + Sulfate <=> 3beta-Hydroxypregn-5-en-20-one sulfate + H2O (R08942, EC 3.1.6.2). Catalysed by steryl-sulfatase: 130613012.
  17alpha-Hydroxyprogesterone <=> Androstenedione. 17alpha-Hydroxyprogesterone + [Reduced NADPH---hemoprotein reductase] + Oxygen <=> Androstenedione + Acetate + [Oxidized NADPH---hemoprotein reductase] + H2O (R08518, EC 1.14.14.32). Catalysed by steroid 17alpha-monooxygenase / 17alpha-hydroxyprogesterone deacetylase: 130614135, 130614136, 130630581, 130634454, 130645371, 130648549.
  Androstenedione <=> 5alpha-Androstane-3,17-dione. 5alpha-Androstane-3,17-dione + NADP+ <=> Androstenedione + NADPH + H+ (R10242, EC 1.3.1.22). Catalysed by 3-oxo-5-alpha-steroid 4-dehydrogenase 1: 130629824, 130630635.
  Androsterone <=> 5alpha-Androstane-3,17-dione. Androsterone + NAD+ <=> 5alpha-Androstane-3,17-dione + NADH + H+ (R02476, EC 1.1.1.239). Catalysed by 17beta-estradiol 17-dehydrogenase / all-trans-retinol dehydrogenase (NAD+) / 3alpha(17beta)-hydroxysteroid dehydrogenase (NAD+): 130655463.
  Dehydroepiandrosterone <=> Dehydroepiandrosterone sulfate. Dehydroepiandrosterone sulfate + H2O <=> Dehydroepiandrosterone + Sulfate (R03404, EC 3.1.6.2). Catalysed by steryl-sulfatase: 130613012.
  Estrone <=> Estradiol-17beta. Estradiol-17beta + NAD+ <=> Estrone + NADH + H+ (R02352, EC 1.1.1.62). Catalysed by 17beta-estradiol 17-dehydrogenase / very-long-chain 3-oxoacyl-CoA reductase: 130622223, 130622224, 130628569; 17beta-estradiol 17-dehydrogenase / all-trans-retinol dehydrogenase (NAD+) / 3alpha(17beta)-hydroxysteroid dehydrogenase (NAD+): 130655463; 17beta-estradiol 17-dehydrogenase / 3alpha(17beta)-hydroxysteroid dehydrogenase (NAD+) / 3-oxoacyl-[acyl-carrier protein] reductase alpha subunit: 130622359.
  Estradiol-17beta <=> 19-Oxotestosterone. 19-Oxotestosterone + Oxygen + [Reduced NADPH---hemoprotein reductase] <=> Estradiol-17beta + Formate + [Oxidized NADPH---hemoprotein reductase] + H2O (R03087, EC 1.14.14.14). Catalysed by aromatase: 130613325.
  19-Oxotestosterone <=> 19-Hydroxytestosterone. 19-Hydroxytestosterone + [Reduced NADPH---hemoprotein reductase] + Oxygen <=> 19-Oxotestosterone + [Oxidized NADPH---hemoprotein reductase] + 2 H2O (R04761, EC 1.14.14.14). Catalysed by aromatase: 130613325.
  19-Hydroxytestosterone <=> Testosterone. Testosterone + [Reduced NADPH---hemoprotein reductase] + Oxygen <=> 19-Hydroxytestosterone + [Oxidized NADPH---hemoprotein reductase] + H2O (R02501, EC 1.14.14.14). Catalysed by aromatase: 130613325.
  Estradiol-17beta <=> Estriol. Estradiol-17beta + H+ + Oxygen + NADPH <=> Estriol + NADP+ + H2O (R03089, EC 1.14.14.1). Catalysed by cytochrome P450 family 1 subfamily A1: 130646034.
  Estriol <=> 16alpha-Hydroxyestrone. Estriol + NAD+ <=> 16alpha-Hydroxyestrone + NADH + H+ (R04681, EC 1.1.1.62). Catalysed by 17beta-estradiol 17-dehydrogenase / very-long-chain 3-oxoacyl-CoA reductase: 130622223, 130622224, 130628569; 17beta-estradiol 17-dehydrogenase / all-trans-retinol dehydrogenase (NAD+) / 3alpha(17beta)-hydroxysteroid dehydrogenase (NAD+): 130655463; 17beta-estradiol 17-dehydrogenase / 3alpha(17beta)-hydroxysteroid dehydrogenase (NAD+) / 3-oxoacyl-[acyl-carrier protein] reductase alpha subunit: 130622359.
  Estriol <=> 16alpha-Hydroxyestrone. Estriol + NADP+ <=> 16alpha-Hydroxyestrone + NADPH + H+ (R04682, EC 1.1.1.62). Catalysed by 17beta-estradiol 17-dehydrogenase / very-long-chain 3-oxoacyl-CoA reductase: 130622223, 130622224, 130628569; 17beta-estradiol 17-dehydrogenase / all-trans-retinol dehydrogenase (NAD+) / 3alpha(17beta)-hydroxysteroid dehydrogenase (NAD+): 130655463; 17beta-estradiol 17-dehydrogenase / 3alpha(17beta)-hydroxysteroid dehydrogenase (NAD+) / 3-oxoacyl-[acyl-carrier protein] reductase alpha subunit: 130622359.
  Estrone <=> Estradiol-17beta. Estradiol-17beta + NADP+ <=> Estrone + NADPH + H+ (R02353, EC 1.1.1.62). Catalysed by 17beta-estradiol 17-dehydrogenase / very-long-chain 3-oxoacyl-CoA reductase: 130622223, 130622224, 130628569; 17beta-estradiol 17-dehydrogenase / all-trans-retinol dehydrogenase (NAD+) / 3alpha(17beta)-hydroxysteroid dehydrogenase (NAD+): 130655463; 17beta-estradiol 17-dehydrogenase / 3alpha(17beta)-hydroxysteroid dehydrogenase (NAD+) / 3-oxoacyl-[acyl-carrier protein] reductase alpha subunit: 130622359.
  Estrone <=> 16alpha-Hydroxyestrone. Estrone + H+ + Oxygen + NADPH <=> 16alpha-Hydroxyestrone + NADP+ + H2O (R02356, EC 1.14.14.1). Catalysed by cytochrome P450 family 3 subfamily A: 130635775.
  Thymine <=> Thymidine. Thymidine + Orthophosphate <=> Thymine + 2-Deoxy-D-ribose 1-phosphate (R01570, EC 2.4.2.4). Catalysed by thymidine phosphorylase: 130654852.
  Thymidine <=> dTMP. ATP + Thymidine <=> ADP + dTMP (R01567, EC 2.7.1.21). Catalysed by thymidine kinase: 130649087, 130656349.
  dTMP <=> dTDP. dTDP + H2O <=> dTMP + Orthophosphate (R02092, EC 3.6.1.5). Catalysed by apyrase: 130613749, 130644643, 130656709.
  dTDP <=> dTTP. dTTP + H2O <=> dTDP + Orthophosphate (R02095, EC 3.6.1.5). Catalysed by apyrase: 130613749, 130644643, 130656709.
  dTTP <=> dTMP. dTTP + H2O <=> dTMP + Diphosphate (R11323, EC 3.6.1.9). Catalysed by ectonucleotide pyrophosphatase/phosphodiesterase family member 1/3: 130630513.
  Thymidine <=> dTMP. dTMP + H2O <=> Thymidine + Orthophosphate (R01569, EC 3.1.3.5, 3.1.3.89). Catalysed by 5'-nucleotidase: 130614861, 130644654; 5'-deoxynucleotidase: 130642034; 5'-nucleotidase: 130614451, 130640809, 130641184.
  Biotin <=> Biotinyl-5'-AMP. ATP + Biotin <=> Diphosphate + Biotinyl-5'-AMP (R01074, EC 6.3.4.10, 6.3.4.11, 6.3.4.15, 6.3.4.9). Catalysed by biotin---protein ligase: 130644438.
  Biotinyl-5'-AMP <=> Holo-[carboxylase]. Biotinyl-5'-AMP + Apo-[carboxylase] <=> AMP + Holo-[carboxylase] (R05145, EC 6.3.4.10, 6.3.4.11, 6.3.4.15, 6.3.4.9). Catalysed by biotin---protein ligase: 130644438.
  HCO3- <=> CO2. HCO3- + H+ <=> CO2 + H2O (R10092, EC 4.2.1.1). Catalysed by carbonic anhydrase: 130612371, 130612886, 130623819, 130625208, 130628561, 130629750, 130629777, 130654951; carbonic anhydrase 2: 130613677, 130622589, 130629760.
  Maltose <=> D-Glucose. Maltose + H2O <=> 2 D-Glucose (R00028, EC 3.2.1.20). Catalysed by alpha-glucosidase: 130649549; lysosomal alpha-glucosidase: 130612428.
  S-Adenosyl-L-homocysteine <=> S-Adenosyl-L-methionine. S-Adenosyl-L-methionine + Glycine <=> S-Adenosyl-L-homocysteine + Sarcosine (R00367, EC 2.1.1.20). Catalysed by glycine N-methyltransferase: 130656521.
  6-Pyruvoyltetrahydropterin <=> 6-Lactoyl-5,6,7,8-tetrahydropterin. 6-Lactoyl-5,6,7,8-tetrahydropterin + NADP+ <=> 6-Pyruvoyltetrahydropterin + NADPH + H+ (R04285, EC 1.1.1.184). Catalysed by carbonyl reductase 1: 130655920, 130655922.
  6-Lactoyl-5,6,7,8-tetrahydropterin <=> Tetrahydrobiopterin. Tetrahydrobiopterin + NADP+ <=> 6-Lactoyl-5,6,7,8-tetrahydropterin + NADPH + H+ (R01813, EC 1.1.1.153). Catalysed by sepiapterin reductase: 130658041, 130658042.
  Tetrahydrobiopterin <=> Dihydrobiopterin. Dihydrobiopterin + NADH + H+ <=> Tetrahydrobiopterin + NAD+ (R01793, EC 1.5.1.34). Catalysed by dihydropteridine reductase: 130644194, 130646191.
  7,8-Dihydrobiopterin <=> Sepiapterin. 7,8-Dihydrobiopterin + NADP+ <=> Sepiapterin + NADPH + H+ (R02975, EC 1.1.1.153, 1.1.1.184). Catalysed by sepiapterin reductase: 130658041, 130658042; carbonyl reductase 1: 130655920, 130655922.
  Tetrahydrobiopterin <=> Dihydrobiopterin. Dihydrobiopterin + NADPH + H+ <=> Tetrahydrobiopterin + NADP+ (R01794, EC 1.5.1.34). Catalysed by dihydropteridine reductase: 130644194, 130646191.
  Tetrahydrobiopterin <=> 4a-Hydroxytetrahydrobiopterin. L-Phenylalanine + Tetrahydrobiopterin + Oxygen <=> L-Tyrosine + 4a-Hydroxytetrahydrobiopterin (R07211, EC 1.14.16.1). Catalysed by phenylalanine-4-hydroxylase: 130654060.
  4a-Hydroxytetrahydrobiopterin <=> Dihydrobiopterin. 4a-Hydroxytetrahydrobiopterin <=> Dihydrobiopterin + H2O (R04734, EC 4.2.1.96). Catalysed by 4a-hydroxytetrahydrobiopterin dehydratase: 130656389.
  6-(1'-Hydroxy-2'-oxopropyl)-tetrahydropterin <=> 6-Pyruvoyltetrahydropterin. 6-(1'-Hydroxy-2'-oxopropyl)-tetrahydropterin + NADP+ <=> 6-Pyruvoyltetrahydropterin + NADPH + H+ (R11763, EC 1.1.1.153). Catalysed by sepiapterin reductase: 130658041, 130658042.
  Tetrahydrobiopterin <=> 7,8-Dihydrobiopterin. Tetrahydrobiopterin + NADP+ <=> 7,8-Dihydrobiopterin + NADPH + H+ (R11765, EC 1.5.1.3). Catalysed by dihydrofolate reductase: 130657902.
  N-Acetylneuraminate <=> N-Acetyl-D-mannosamine. N-Acetylneuraminate <=> N-Acetyl-D-mannosamine + Pyruvate (R01811, EC 4.1.3.3). Catalysed by N-acetylneuraminate lyase: 130636681.
  Tyramine <=> 4-Hydroxyphenylacetaldehyde. Tyramine + H2O + Oxygen <=> 4-Hydroxyphenylacetaldehyde + Ammonia + Hydrogen peroxide (R02382, EC 1.4.3.21, 1.4.3.4). Catalysed by monoamine oxidase: 130644454; primary-amine oxidase: 130646040, 130657474.
  Very-long-chain acyl-CoA <=> Very-long-chain trans-2,3-dehydroacyl-CoA. Very-long-chain acyl-CoA + NADP+ <=> Very-long-chain trans-2,3-dehydroacyl-CoA + NADPH + H+ (R10828, EC 1.3.1.93). Catalysed by very-long-chain enoyl-CoA reductase: 130645667, 130646312.
  1,3-Diaminopropane <=> 3-Aminopropanal. 1,3-Diaminopropane + Oxygen + H2O <=> 3-Aminopropanal + Ammonia + Hydrogen peroxide (R03139, EC 1.4.3.21). Catalysed by primary-amine oxidase: 130646040, 130657474.
  Sphinganine <=> Sphinganine 1-phosphate. ATP + Sphinganine <=> ADP + Sphinganine 1-phosphate (R02976, EC 2.7.1.91). Catalysed by sphingosine kinase: 130649117.
  Sphinganine 1-phosphate <=> Ethanolamine phosphate. Sphinganine 1-phosphate <=> Ethanolamine phosphate + Hexadecanal (R02464, EC 4.1.2.27). Catalysed by sphinganine-1-phosphate aldolase: 130628856.
  Sphinganine <=> Dihydroceramide. Dihydroceramide + H2O <=> Fatty acid + Sphinganine (R06518, EC 3.5.1.23). Catalysed by dihydroceramidase: 130636622; acid ceramidase: 130654432, 130657677.
  Sphinganine <=> Sphinganine 1-phosphate. Sphinganine 1-phosphate + H2O <=> Sphinganine + Orthophosphate (R06520, EC 3.1.3.4). Catalysed by phospholipid phosphatase: 130628617, 130630317, 130630614, 130630633; sphingosine-1-phosphate phosphotase 2: 130656988.
  Phytosphingosine <=> Phytoceramide. Phytoceramide + H2O <=> Fatty acid + Phytosphingosine (R06528, EC 3.5.1.23). Catalysed by acid ceramidase: 130654432, 130657677.
  N-Acylsphingosine <=> Ceramide 1-phosphate. ATP + N-Acylsphingosine <=> ADP + Ceramide 1-phosphate (R01495, EC 2.7.1.138). Catalysed by ceramide kinase: 130624986.
  N-Acylsphingosine <=> Sphingosine. Acyl-CoA + Sphingosine <=> CoA + N-Acylsphingosine (R01496, EC 2.3.1.291, 2.3.1.299). Catalysed by sphingoid base N-stearoyltransferase: 130644509; sphingoid base N-palmitoyltransferase: 130621496, 130645108, 130645110.
  Sphingosine <=> Sphingosine 1-phosphate. Sphingosine 1-phosphate + H2O <=> Sphingosine + Orthophosphate (R06521, EC 3.1.3.4). Catalysed by phospholipid phosphatase: 130628617, 130630317, 130630614, 130630633; sphingosine-1-phosphate phosphotase 2: 130656988.
  N-Acylsphingosine <=> Glucosylceramide. Glucosylceramide + H2O <=> D-Glucose + N-Acylsphingosine (R01498, EC 3.2.1.45). Catalysed by non-lysosomal glucosylceramidase: 130646625.
  N-Acylsphingosine <=> Sphingomyelin. Sphingomyelin + H2O <=> N-Acylsphingosine + Choline phosphate (R02541, EC 3.1.4.12). Catalysed by sphingomyelin phosphodiesterase: 130647408; sphingomyelin phosphodiesterase 2: 130654475; sphingomyelin phosphodiesterase 4: 130623391.
  N-Acylsphingosine <=> Ceramide 1-phosphate. Ceramide 1-phosphate + H2O <=> N-Acylsphingosine + Orthophosphate (R06522, EC 3.1.3.4). Catalysed by phospholipid phosphatase: 130628617, 130630317, 130630614, 130630633; sphingosine-1-phosphate phosphotase 2: 130656988.
  S-(Hydroxymethyl)glutathione <=> S-Formylglutathione. S-(Hydroxymethyl)glutathione + NAD+ <=> S-Formylglutathione + NADH + H+ (R06983, EC 1.1.1.284). Catalysed by S-(hydroxymethyl)glutathione dehydrogenase / alcohol dehydrogenase: 130647607.
  S-Formylglutathione <=> Formate. S-Formylglutathione + H2O <=> Formate + Glutathione (R00527, EC 3.1.2.12). Catalysed by S-formylglutathione hydrolase: 130648360.
  (GlcNAc)2 (Man)5 (Asn)1 <=> (GlcNAc)3 (Man)5 (Asn)1. UDP-N-acetyl-D-glucosamine + G00012 <=> UDP + G00013 (R05983, EC 2.4.1.101). Catalysed by alpha-1,3-mannosyl-glycoprotein beta-1,2-N-acetylglucosaminyltransferase: 130642022.
  (GalNAc)2 (GlcA)1 (S)2 <=> DWA-2. G12336 + H2O <=> DWA-2 + N-Acetylgalactosamine 4-sulfate (R07825, EC 3.2.1.35). Catalysed by hyaluronoglucosaminidase: 130641460.
  Dopamine <=> 3,4-Dihydroxyphenylacetaldehyde. Dopamine + H2O + Oxygen <=> 3,4-Dihydroxyphenylacetaldehyde + Ammonia + Hydrogen peroxide (R04300, EC 1.4.3.21, 1.4.3.4). Catalysed by monoamine oxidase: 130644454; primary-amine oxidase: 130646040, 130657474.
  3-Methoxytyramine <=> 3-Methoxy-4-hydroxyphenylacetaldehyde. 3-Methoxytyramine + H2O + Oxygen <=> 3-Methoxy-4-hydroxyphenylacetaldehyde + Hydrogen peroxide + Ammonia (R04890, EC 1.4.3.4). Catalysed by monoamine oxidase: 130644454.
  gamma-L-Glutamyl-L-cysteine <=> 5-Oxoproline + L-Cysteine (R02743, EC 4.3.2.9). Catalysed by gamma-glutamylcyclotransferase: 130649547.
  5-Oxoproline <=> L-Glutamate. ATP + 5-Oxoproline + 2 H2O <=> ADP + Orthophosphate + L-Glutamate (R00251, EC 3.5.2.9). Catalysed by 5-oxoprolinase (ATP-hydrolysing): 130613834.
  Propanoate <=> Propanoyl-CoA. ATP + Propanoate + CoA <=> AMP + Diphosphate + Propanoyl-CoA (R00925, EC 6.2.1.1, 6.2.1.17). Catalysed by acetyl-CoA synthetase: 130654262, 130656586; propionyl-CoA synthetase: 130612703.
  D-Tagatose 6-phosphate <=> D-Tagatose 1,6-bisphosphate. D-Tagatose 6-phosphate + ATP <=> D-Tagatose 1,6-bisphosphate + ADP (R03236, EC 2.7.1.11). Catalysed by 6-phosphofructokinase 1: 130647128.
  D-Tagatose 6-phosphate <=> D-Tagatose 1,6-bisphosphate. CTP + D-Tagatose 6-phosphate <=> CDP + D-Tagatose 1,6-bisphosphate (R03237, EC 2.7.1.11). Catalysed by 6-phosphofructokinase 1: 130647128.
  D-Tagatose 6-phosphate <=> D-Tagatose 1,6-bisphosphate. UTP + D-Tagatose 6-phosphate <=> UDP + D-Tagatose 1,6-bisphosphate (R03238, EC 2.7.1.11). Catalysed by 6-phosphofructokinase 1: 130647128.
  D-Tagatose 6-phosphate <=> D-Tagatose 1,6-bisphosphate. ITP + D-Tagatose 6-phosphate <=> IDP + D-Tagatose 1,6-bisphosphate (R03239, EC 2.7.1.11). Catalysed by 6-phosphofructokinase 1: 130647128.
  D-myo-Inositol 1,4,5-trisphosphate <=> 1D-myo-Inositol 1,4-bisphosphate. D-myo-Inositol 1,4,5-trisphosphate + H2O <=> 1D-myo-Inositol 1,4-bisphosphate + Orthophosphate (R03394, EC 3.1.3.56). Catalysed by inositol polyphosphate 5-phosphatase INPP5J/K: 130622906.
  myo-Inositol 4-phosphate <=> myo-Inositol. myo-Inositol 4-phosphate + H2O <=> myo-Inositol + Orthophosphate (R01186, EC 3.1.3.25). Catalysed by myo-inositol-1(or 4)-monophosphatase: 130614382.
  D-myo-Inositol 1,4,5-trisphosphate <=> 1D-myo-Inositol 1,3,4,5-tetrakisphosphate. 1D-myo-Inositol 1,3,4,5-tetrakisphosphate + H2O <=> D-myo-Inositol 1,4,5-trisphosphate + Orthophosphate (R03434, EC 3.1.3.62). Catalysed by multiple inositol-polyphosphate phosphatase / 2,3-bisphosphoglycerate 3-phosphatase: 130645097, 130654360.
  1D-myo-Inositol 1,3,4,5-tetrakisphosphate <=> 1D-myo-Inositol 1,3,4-trisphosphate. ATP + 1D-myo-Inositol 1,3,4-trisphosphate <=> ADP + 1D-myo-Inositol 1,3,4,5-tetrakisphosphate (R03428, EC 2.7.1.159). Catalysed by inositol-1,3,4-trisphosphate 5/6-kinase / inositol-tetrakisphosphate 1-kinase: 130648535, 130648903, 130649034.
  D-myo-Inositol 1,4,5-trisphosphate <=> 1D-myo-Inositol 1,4,5,6-tetrakisphosphate. ATP + D-myo-Inositol 1,4,5-trisphosphate <=> ADP + 1D-myo-Inositol 1,4,5,6-tetrakisphosphate (R05800, EC 2.7.1.151). Catalysed by inositol-polyphosphate multikinase: 130647850.
  1D-myo-Inositol 1,4,5,6-tetrakisphosphate <=> 1D-myo-Inositol 1,3,4,5,6-pentakisphosphate. ATP + 1D-myo-Inositol 1,4,5,6-tetrakisphosphate <=> ADP + 1D-myo-Inositol 1,3,4,5,6-pentakisphosphate (R05801, EC 2.7.1.151). Catalysed by inositol-polyphosphate multikinase: 130647850.
  Putrescine <=> 4-Aminobutyraldehyde. Putrescine + Oxygen + H2O <=> 4-Aminobutyraldehyde + Ammonia + Hydrogen peroxide (R01151, EC 1.4.3.22). Catalysed by diamine oxidase: 130623856, 130628787, 130628788, 130628980.
  4-Aminobutyraldehyde <=> 4-Aminobutanoate. 4-Aminobutyraldehyde + NADP+ + H2O <=> 4-Aminobutanoate + NADPH + H+ (R01986, EC 1.2.1.3). Catalysed by aldehyde dehydrogenase (NAD+): 130623873, 130623874, 130628842, 130634513, 130654314; aldehyde dehydrogenase family 9 member A1: 130612661; aldehyde dehydrogenase family 7 member A1: 130630849.
  4-Aminobutyraldehyde <=> 4-Aminobutanoate. 4-Aminobutyraldehyde + NAD+ + H2O <=> 4-Aminobutanoate + NADH + H+ (R02549, EC 1.2.1.3). Catalysed by aldehyde dehydrogenase (NAD+): 130623873, 130623874, 130628842, 130634513, 130654314; aldehyde dehydrogenase family 9 member A1: 130612661; aldehyde dehydrogenase family 7 member A1: 130630849.
  N-Methylputrescine <=> 1-Methylpyrrolinium. N-Methylputrescine + Oxygen + H+ <=> 1-Methylpyrrolinium + Hydrogen peroxide + Ammonia (R04027, EC 1.4.3.21). Catalysed by primary-amine oxidase: 130646040, 130657474.
  Putrescine <=> N-Acetylputrescine. Acetyl-CoA + Putrescine <=> CoA + N-Acetylputrescine (R01154, EC 2.3.1.57). Catalysed by diamine N-acetyltransferase: 130625660, 130625743, 130625906, 130625932.
  Spermidine <=> 1,3-Diaminopropane + 4-Aminobutyraldehyde. Spermidine + Oxygen + H2O <=> 1,3-Diaminopropane + 4-Aminobutyraldehyde + Hydrogen peroxide (R01914, EC 1.5.3.14). Catalysed by polyamine oxidase: 130625848, 130629842, 130630222.
  5-Hydroxy-N-formylkynurenine <=> 5-Hydroxykynurenine. 5-Hydroxy-N-formylkynurenine + H2O <=> 5-Hydroxykynurenine + Formate (R04911, EC 3.5.1.9). Catalysed by arylformamidase: 130622112.
  L-Noradrenaline <=> 3,4-Dihydroxymandelaldehyde. L-Noradrenaline + H2O + Oxygen <=> 3,4-Dihydroxymandelaldehyde + Ammonia + Hydrogen peroxide (R02532, EC 1.4.3.4). Catalysed by monoamine oxidase: 130644454.
  3,4-Dihydroxymandelaldehyde <=> L-Adrenaline. L-Adrenaline + H2O + Oxygen <=> 3,4-Dihydroxymandelaldehyde + Methylamine + Hydrogen peroxide (R02919, EC 1.4.3.4). Catalysed by monoamine oxidase: 130644454.
  L-Metanephrine <=> 3-Methoxy-4-hydroxyphenylglycolaldehyde. L-Metanephrine + H2O + Oxygen <=> 3-Methoxy-4-hydroxyphenylglycolaldehyde + Hydrogen peroxide + Methylamine (R04894, EC 1.4.3.4). Catalysed by monoamine oxidase: 130644454.
  3,4-Dihydroxymandelaldehyde <=> 3,4-Dihydroxyphenylethyleneglycol. 3,4-Dihydroxyphenylethyleneglycol + NAD+ <=> 3,4-Dihydroxymandelaldehyde + NADH + H+ (R04880, EC 1.1.1.1). Catalysed by S-(hydroxymethyl)glutathione dehydrogenase / alcohol dehydrogenase: 130647607.
  L-Normetanephrine <=> 3-Methoxy-4-hydroxyphenylglycolaldehyde. L-Normetanephrine + H2O + Oxygen <=> 3-Methoxy-4-hydroxyphenylglycolaldehyde + Ammonia + Hydrogen peroxide (R04893, EC 1.4.3.4). Catalysed by monoamine oxidase: 130644454.
  L-Glutamate 5-semialdehyde <=> L-Glutamate. L-Glutamate 5-semialdehyde + NAD+ + H2O <=> L-Glutamate + NADH + H+ (R00245, EC 1.2.1.88). Catalysed by 1-pyrroline-5-carboxylate dehydrogenase: 130613130.
  3'-Phosphoadenylyl sulfate <=> Adenylyl sulfate. 3'-Phosphoadenylyl sulfate + H2O <=> Adenylyl sulfate + Orthophosphate (R00508, EC 3.1.3.7). Catalysed by 3'(2'), 5'-bisphosphate nucleotidase: 130656149; Golgi-resident PAP phosphatase: 130653705.
  UDP-alpha-D-galactose <=> Lactose. UDP-alpha-D-galactose + D-Glucose <=> UDP + Lactose (R00503, EC 2.4.1.22). Catalysed by beta-1,4-galactosyltransferase 1: 130613054.
  Lactose <=> alpha-D-Glucose + D-Galactose. Lactose + H2O <=> alpha-D-Glucose + D-Galactose (R01678, EC 3.2.1.23). Catalysed by beta-galactosidase: 130621687.
  1-Alkyl-2-acylglycerol <=> 1-Alkyl-2-acylglycerophosphoethanolamine. CDP-ethanolamine + 1-Alkyl-2-acylglycerol <=> CMP + 1-Alkyl-2-acylglycerophosphoethanolamine (R06364, EC 2.7.8.1). Catalysed by ethanolaminephosphotransferase: 130655682; choline/ethanolamine phosphotransferase: 130612330.

Name of this pathway: Metabolic pathways - Hydractinia symbiolongicarpus
KEGG pathway hsy01100
